Methionine Metabolism in an organism or community that the file does not name
Subsystem of iECABU_c1320 (pascalaldo/bigg_models_data), a genome-scale metabolic model of an organism or community that the file does not name. It holds 14 reactions and 13 genes.
The model file names no subsystems; reactions are grouped by the subsystem or pathway that their identifiers have in BiGG, VMH, KEGG or MetaCyc, so a group may be only a fragment of its pathway.

1. S-adenosylhomocysteine nucleosidase (AHCYSNS), EC 3.2.2.9
   S-Adenosyl-L-homocysteine + H2O → Adenine + S-Ribosyl-L-homocysteine  (cytosol)
   Genes: ECABU_c01730

2. S-ribosylhomocysteine cleavage enzyme (RHCCE), EC 4.4.1.21
   S-Ribosyl-L-homocysteine → 4,5-dihydroxy-2,3-pentanedione + L-Homocysteine  (cytosol)
   Genes: ECABU_c29570

3. 4,5-dihydroxy-2,3-pentanedione cyclization (spontaneous) (DHPTDCs2)
   4,5-dihydroxy-2,3-pentanedione → (2R,4S)-2-methyl-2,4-dihydroxydihydrofuran-3-one  (cytosol)
   Genes: none (spontaneous)

4. (2R,4S)-2-methyl-2,3,3,4-tetrahydroxytetrahydrofuran synthesis (spontaneous) (MTHTHFSs)
   H2O + (2R,4S)-2-methyl-2,4-dihydroxydihydrofuran-3-one → (2R,4S)-2-methyl-2,3,3,4-tetrahydroxytetrahydrofuran  (cytosol)
   Genes: none (spontaneous)

5. 4 5 dihydroxy 2 3 pentanedione cyclization spontaneous (DHPTDCs)
   4,5-dihydroxy-2,3-pentanedione → H2O + 4-hydroxy-5-methyl-3-2H-furanone  (cytosol)
   Genes: none (spontaneous)

6. methionine synthase (METS), EC 2.1.1.13
   5-Methyltetrahydrofolate + L-Homocysteine → H+ + L-Methionine + 5,6,7,8-Tetrahydrofolate  (cytosol)
   Genes: ECABU_c45340 or ECABU_c43110

7. methionine adenosyltransferase (METAT), EC 2.5.1.6
   ATP + H2O + L-Methionine → S-Adenosyl-L-methionine + Phosphate + Diphosphate  (cytosol)
   Genes: ECABU_c32280

8. methionine oxidation (spontaneous) (METOX1s)
   Hydrogen peroxide + L-Methionine → H2O + L-Methionine Sulfoxide  (cytosol)
   Genes: none (spontaneous)

9. L-methionine-S-oxide reductase (METSOXR1), EC 1.8.4.13, 1.8.4.14
   L-Methionine Sulfoxide + Reduced thioredoxin → H2O + L-Methionine + Oxidized thioredoxin  (cytosol)
   Genes: (ECABU_c47880 and ECABU_c28840) or (ECABU_c47880 and ECABU_c42610)

10. methionine oxidation 2 (spontaneous) (METOX2s)
   Hydrogen peroxide + L-Methionine → H2O + L-methionine-R-sulfoxide  (cytosol)
   Genes: none (spontaneous)

11. L-methionine-R-sulfoxide reductase (METSOXR2), EC 1.8.4.14
   L-methionine-R-sulfoxide + Reduced thioredoxin → H2O + L-Methionine + Oxidized thioredoxin  (cytosol)
   Genes: (ECABU_c20370 and ECABU_c28840) or (ECABU_c20370 and ECABU_c42610)

12. homoserine O-succinyltransferase (HSST), EC 2.3.1.46
   L-Homoserine + Succinyl-CoA → CoA + O-Succinyl-L-homoserine  (cytosol)
   Genes: ECABU_c45290

13. O-succinylhomoserine lyase (L-cysteine) (SHSL1), EC 2.5.1.48
   L-Cysteine + O-Succinyl-L-homoserine → L-Cystathionine + H+ + Succinate  (cytosol)
   Genes: ECABU_c44460

14. cystathionine b-lyase (CYSTL), EC 4.4.1.8
   L-Cystathionine + H2O → L-Homocysteine + Ammonium + Pyruvate  (cytosol)
   Genes: ECABU_c18740 or ECABU_c34110

Genes: ECABU_c01730, ECABU_c18740, ECABU_c34110, ECABU_c45290, ECABU_c32280, ECABU_c45340, ECABU_c43110, ECABU_c47880, ECABU_c28840, ECABU_c42610, ECABU_c20370, ECABU_c29570, ECABU_c44460